BiGGr 562_13557: genome-scale metabolic model of Escherichia coli (genome 562.13557)
A strain model in the BiGGr repository.

The model has 2731 reactions, 1938 metabolites and 1473 genes. Metabolites by compartment: cytosol 1129, periplasm 467, extracellular space 342.
The model file names no subsystems; reactions are grouped by the subsystem or pathway that their identifiers have in BiGG, VMH, KEGG or MetaCyc, so a group may be only a fragment of its pathway.

Subsystems (reactions, genes):
- Reactions with no subsystem: 578, 254
- Exchange and demand reactions: 337, 0
- Transport, Inner Membrane: 301, 265
- Transport, Outer Membrane Porin: 268, 9
- Alternate Carbon Metabolism: 208, 178
- Cofactor and Prosthetic Group Biosynthesis: 145, 133
- Transport: 132, 101
- Nucleotide Salvage Pathway: 128, 85
- Inorganic Ion Transport and Metabolism: 68, 68
- Cell Envelope Biosynthesis: 54, 37
- Oxidative Phosphorylation: 49, 96
- Glycerophospholipid metabolism: 39, 11
- Transport, Outer Membrane: 39, 21
- Arginine and proline metabolism: 38, 39
- Membrane Lipid Metabolism: 29, 9
- Purine and Pyrimidine Biosynthesis: 26, 21
- Tyrosine, Tryptophan, and Phenylalanine Metabolism: 24, 24
- Lipopolysaccharide Biosynthesis / Recycling: 22, 23
- Threonine and Lysine Metabolism: 19, 25
- Glycolysis / Gluconeogenesis: 18, 32
- Glycine and Serine Metabolism: 18, 20
- Valine, leucine, and isoleucine metabolism: 16, 16
- Nitrogen metabolism: 14, 12
- Methionine Metabolism: 14, 10
- Citric Acid Cycle: 12, 21
- Cysteine Metabolism: 12, 20
- Pentose phosphate pathway: 12, 13
- Nucleotide Metabolism: 9, 9
- Pyruvate metabolism: 9, 34
- Methylglyoxal Metabolism: 9, 12
- Alanine and Aspartate Metabolism: 8, 12
- Histidine metabolism: 8, 9
- Metabolite Repair: 8, 2
- Anaplerotic Reactions: 7, 9
- Folate Metabolism: 7, 8
- Cofactor and Prosthetic Group Metabolism: 5, 8
- Glyoxylate Metabolism: 5, 4
- Murein Recycling: 5, 5
- Glutamate metabolism: 4, 6
- Purine metabolism: 3, 2
- Amino Acid Metabolism: 2, 2
- Carbohydrates and related molecules: 2, 3
- Alternate Carbon: 2, 1
- Inorganic polyphosphates metabolism: 1, 3
- Vitamins & Cofactor Biosynthesis: 1, 1
- Nicotinate and nicotinamide metabolism: 1, 2
- Cell Wall/Membrane/Envelope Metabolism: 1, 1
- Folate biosynthesis: 1, 1
- Nucleotides and nucleic acids: 1, 0
- Carbohydrate Metabolism: 1, 1
- Pyrimidine metabolism: 1, 2
- Glycine, serine and threonine metabolism: 1, 1
- Alternate Carbon and Nitrogen source, Amines and Polyamines Metabolism: 1, 1
- Galactose metabolism: 1, 1
- Amino acids and related molecules: 1, 1
- ROS Detoxification: 1, 2
- Other Amino Acid Metabolism: 1, 1
- Biomass and maintenance functions: 1, 0
- Glutathione metabolism: 1, 1
- Vitamin B6 metabolism: 1, 1
- Benzoate degradation: 1, 1

Biomass reaction Biomass reaction: 0.000223 (6R)-10-formyltetrahydrofolate(2-) [cytosol] + 2.6e-05 di-mu-sulfido-diiron(2+) [cytosol] + 0.000223 3-(all-trans-octaprenyl)benzene-1,2-diol [cytosol] + 0.00026 tetra-mu3-sulfido-tetrairon(2+) [cytosol] + 0.513689 L-alanine [cytosol] + 0.000223 (S)-S-adenosyl-L-methionine [cytosol] + 0.295792 L-argininium(1+) [cytosol] + 0.241055 L-asparagine [cytosol] + 0.241055 L-aspartate(1-) [cytosol] + 75.5522 ATP(4-) [cytosol] + 2e-06 biotinate [cytosol] + 0.005205 calcium(2+) [cytosol] + 0.005205 chloride [cytosol] + 0.000576 coenzyme A(4-) [cytosol] + 2.5e-05 cobalt(2+) [cytosol] + 0.133508 CTP(4-) [cytosol] + 0.000709 copper(2+) [cytosol] + 0.09158 L-cysteine zwitterion [cytosol] + 0.026166 dATP(4-) [cytosol] + 0.027017 dCTP(4-) [cytosol] + 0.027017 dGTP(4-) [cytosol] + 0.026166 dTTP(4-) [cytosol] + 0.000223 Flavin adenine dinucleotide oxidized [cytosol] + 0.006715 iron(2+) [cytosol] + 0.007808 iron(3+) [cytosol] + 0.26316 L-glutamine [cytosol] + 0.26316 L-glutamate(1-) [cytosol] + 0.612638 glycine [cytosol] + 0.215096 GTP(4-) [cytosol] + 70.0288 water [cytosol] + 0.094738 L-histidine zwitterion [cytosol] + 0.290529 L-isoleucine zwitterion [cytosol] + 0.195193 potassium(1+) [cytosol] + 0.019456 (KDO)2-lipid IVA(6-) [extracellular space] + 0.450531 L-leucine zwitterion [cytosol] + 0.343161 L-lysinium(1+) [cytosol] + 0.153686 L-methionine [cytosol] + 0.008675 magnesium(2+) [cytosol] + 0.000223 (6R)-5,10-methylenetetrahydrofolate(2-) [cytosol] + 0.000691 manganese(2+) [cytosol] + 7e-06 molybdate [cytosol] + 0.013894 Two disacharide linked murein units, pentapeptide crosslinked tetrapeptide (A2pm->D-ala) (middle of chain) [periplasm] + 0.001831 NAD(1-) [cytosol] + 0.000447 NADP(3-) [cytosol] + 0.013013 ammonium [cytosol] + 0.000323 nickel(2+) [cytosol] + 0.063814 1,2-dihexadecanoyl-sn-glycero-3-phosphoethanolamine zwitterion [periplasm] + 0.075214 Phosphatidylethanolamine (dihexadec-9enoyl, n-C16:1) [periplasm] + 0.185265 L-phenylalanine zwitterion [cytosol] + 0.000223 ferroheme b(2-) [cytosol] + 0.221055 L-proline [cytosol] + 0.000223 pyridoxal 5'-phosphate(2-) [cytosol] + 0.000223 riboflavin [cytosol] + 0.215792 L-serine [cytosol] + 0.000223 siroheme(8-) [cytosol] + 0.004338 sulfate [cytosol] + 9.8e-05 succinyl-CoA(5-) [cytosol] + 0.000223 (6S)-5,6,7,8-tetrahydrofolate(2-) [cytosol] + 0.000223 thiamine(1+) diphosphate(3-) [cytosol] + 0.253687 L-threonine zwitterion [cytosol] + 0.056843 L-tryptophan zwitterion [cytosol] + 0.137896 L-tyrosine [cytosol] + 5.5e-05 ditrans,polycis-undecaprenyl diphosphate(3-) [cytosol] + 0.144104 UTP(4-) [cytosol] + 0.423162 L-valine zwitterion [cytosol] + 0.000341 zinc(2+) [cytosol] => 75.3772 ADP(3-) [cytosol] + 75.3772 hydron [cytosol] + 75.3732 hydrogenphosphate [cytosol] + 0.773903 diphosphate(3-) [cytosol]

Biomass reaction Biomass reaction: 0.000223 (6R)-10-formyltetrahydrofolate(2-) [cytosol] + 0.000223 2-demethylmenaquinol-8 [cytosol] + 2.5e-05 di-mu-sulfido-diiron(2+) [cytosol] + 0.000248 tetra-mu3-sulfido-tetrairon(2+) [cytosol] + 0.000223 5-Methyltetrahydrofolate [cytosol] + 0.000279 acetyl-CoA(4-) [cytosol] + 0.000223 cobamamide [cytosol] + 0.499149 L-alanine [cytosol] + 0.000223 (S)-S-adenosyl-L-methionine [cytosol] + 0.28742 L-argininium(1+) [cytosol] + 0.234232 L-asparagine [cytosol] + 0.234232 L-aspartate(1-) [cytosol] + 75.5522 ATP(4-) [cytosol] + 2e-06 biotinate [cytosol] + 0.004952 calcium(2+) [cytosol] + 0.000223 chorismate(2-) [cytosol] + 0.004952 chloride [cytosol] + 0.002944 Cardiolipin (tetrahexadecanoyl, n-C16:0) [periplasm] + 0.00229 Cardiolipin (tetrahexadec-9-enoyl, n-C16:1) [periplasm] + 0.00118 Cardiolipin (tetraoctadec-11-enoyl, n-C18:1) [periplasm] + 0.000168 coenzyme A(4-) [cytosol] + 2.4e-05 cobalt(2+) [cytosol] + 0.008151 Core oligosaccharide lipid A [extracellular space] + 0.129799 CTP(4-) [cytosol] + 0.000674 copper(2+) [cytosol] + 0.088988 L-cysteine zwitterion [cytosol] + 0.024805 dATP(4-) [cytosol] + 0.025612 dCTP(4-) [cytosol] + 0.025612 dGTP(4-) [cytosol] + 0.024805 dTTP(4-) [cytosol] + 0.000223 enterobactin [cytosol] + 0.000223 Flavin adenine dinucleotide oxidized [cytosol] + 0.006388 iron(2+) [cytosol] + 0.007428 iron(3+) [cytosol] + 0.255712 L-glutamine [cytosol] + 0.255712 L-glutamate(1-) [cytosol] + 0.595297 glycine [cytosol] + 0.154187 Glycogen [cytosol] + 0.000223 glutathionate(1-) [cytosol] + 0.209121 GTP(4-) [cytosol] + 70.0288 water [cytosol] + 0.000223 ferroheme o(2-) [cytosol] + 0.092056 L-histidine zwitterion [cytosol] + 0.282306 L-isoleucine zwitterion [cytosol] + 0.18569 potassium(1+) [cytosol] + 0.437778 L-leucine zwitterion [cytosol] + 3e-06 Lipoate (protein bound) [cytosol] + 0.333448 L-lysinium(1+) [cytosol] + 3.1e-05 malonyl-CoA(5-) [cytosol] + 0.149336 L-methionine [cytosol] + 0.008253 magnesium(2+) [cytosol] + 0.000223 (6R)-5,10-methylenetetrahydrofolate(2-) [cytosol] + 0.000658 manganese(2+) [cytosol] + 7e-06 molybdate [cytosol] + 7e-06 Molybdopterin cytosine dinucleotide [cytosol] + 7e-06 Molybdopterin guanine dinucleotide [cytosol] + 0.000223 menaquinol-8 [cytosol] + 0.001345 Two linked disacharide tripeptide murein units (uncrosslinked, middle of chain) [periplasm] + 0.000605 Two disacharide linked murein units, tripeptide crosslinked tetrapeptide (A2pm->D-ala) (middle of chain) [periplasm] + 0.005381 Two linked disacharide tetrapeptide murein units (uncrosslinked, middle of chain) [periplasm] + 0.005448 Two disacharide linked murein units, tetrapeptide corsslinked tetrapeptide (A2pm->D-ala) (middle of chain) [periplasm] + 0.000673 Three disacharide linked murein units (tetrapeptide crosslinked tetrapeptide (A2pm->D-ala) & tetrapeptide corsslinked tetrapeptide (A2pm->D-ala)) (middle of chain) [periplasm] + 0.001787 NAD(1-) [cytosol] + 4.5e-05 NADH(2-) [cytosol] + 0.000112 NADP(3-) [cytosol] + 0.000335 NADPH(4-) [cytosol] + 0.012379 ammonium [cytosol] + 0.000307 nickel(2+) [cytosol] + 0.044164 1,2-dihexadecanoyl-sn-glycero-3-phosphoethanolamine zwitterion [periplasm] + 0.03435 Phosphatidylethanolamine (dihexadec-9enoyl, n-C16:1) [periplasm] + 0.017704 Phosphatidylethanolamine (dioctadec-11-enoyl, n-C18:1) [periplasm] + 0.010599 Phosphatidylglycerol (dihexadecanoyl, n-C16:0) [periplasm] + 0.008244 Phosphatidylglycerol (dihexadec-9-enoyl, n-C16:1) [periplasm] + 0.004249 Phosphatidylglycerol (dioctadec-11-enoyl, n-C18:1) [periplasm] + 0.180021 L-phenylalanine zwitterion [cytosol] + 0.000223 ferroheme b(2-) [cytosol] + 0.214798 L-proline [cytosol] + 0.03327 1,4-butanediammonium [cytosol] + 0.000223 pyridoxal 5'-phosphate(2-) [cytosol] + 0.000223 ubiquinol-8 [cytosol] + 0.000223 riboflavin [cytosol] + 0.209684 L-serine [cytosol] + 0.000223 siroheme(8-) [cytosol] + 0.004126 sulfate [cytosol] + 0.006744 spermidine(3+) [cytosol] + 9.8e-05 succinyl-CoA(5-) [cytosol] + 0.000223 (6S)-5,6,7,8-tetrahydrofolate(2-) [cytosol] + 0.000223 thiamine(1+) diphosphate(3-) [cytosol] + 0.246506 L-threonine zwitterion [cytosol] + 0.055234 L-tryptophan zwitterion [cytosol] + 0.133993 L-tyrosine [cytosol] + 5.5e-05 ditrans,polycis-undecaprenyl diphosphate(3-) [cytosol] + 0.140101 UTP(4-) [cytosol] + 0.411184 L-valine zwitterion [cytosol] + 0.000324 zinc(2+) [cytosol] => 75.3772 ADP(3-) [cytosol] + 75.3772 hydron [cytosol] + 75.3732 hydrogenphosphate [cytosol] + 0.749831 diphosphate(3-) [cytosol]